A KEGG organism pathway
Organism: Pandoraea pnomenusa (Prokaryotes > Bacteria > Betaproteobacteria > Pandoraea)
Derived from the reference map by orthology, which does not show that the pathway is active here.

Reaction sequence 1 (genes listed for only part of it):
(1) D-Glyceraldehyde 3-phosphate + Pyruvate <=> 1-Deoxy-D-xylulose 5-phosphate. Pyruvate + D-Glyceraldehyde 3-phosphate <=> 1-Deoxy-D-xylulose 5-phosphate + CO2 (R05636, EC 2.2.1.7). Catalysed by 1-deoxy-D-xylulose-5-phosphate synthase: X636_01620, X636_17440.
(2) 1-Deoxy-D-xylulose 5-phosphate => 2-C-Methyl-D-erythritol 4-phosphate. 2-C-Methyl-D-erythritol 4-phosphate + NADP+ <=> 1-Deoxy-D-xylulose 5-phosphate + NADPH + H+ (R05688, EC 1.1.1.267). Catalysed by 1-deoxy-D-xylulose-5-phosphate reductoisomerase: X636_21835.
(3) 2-C-Methyl-D-erythritol 4-phosphate => 4-(Cytidine 5'-diphospho)-2-C-methyl-D-erythritol. 2-C-Methyl-D-erythritol 4-phosphate + CTP <=> 4-(Cytidine 5'-diphospho)-2-C-methyl-D-erythritol + Diphosphate (R05633, EC 2.7.7.60). Catalysed by 2-C-methyl-D-erythritol 4-phosphate cytidylyltransferase: X636_24560.
(4) 4-(Cytidine 5'-diphospho)-2-C-methyl-D-erythritol => 2-Phospho-4-(cytidine 5'-diphospho)-2-C-methyl-D-erythritol. 4-(Cytidine 5'-diphospho)-2-C-methyl-D-erythritol + ATP <=> 2-Phospho-4-(cytidine 5'-diphospho)-2-C-methyl-D-erythritol + ADP (R05634, EC 2.7.1.148). Catalysed by 4-diphosphocytidyl-2-C-methyl-D-erythritol kinase: X636_13215.
(5) 2-Phospho-4-(cytidine 5'-diphospho)-2-C-methyl-D-erythritol => 2-C-Methyl-D-erythritol 2,4-cyclodiphosphate. 2-Phospho-4-(cytidine 5'-diphospho)-2-C-methyl-D-erythritol <=> 2-C-Methyl-D-erythritol 2,4-cyclodiphosphate + CMP (R05637, EC 4.6.1.12). Catalysed by 2-C-methyl-D-erythritol 2,4-cyclodiphosphate synthase: X636_24555.
(6) 2-C-Methyl-D-erythritol 2,4-cyclodiphosphate => 1-Hydroxy-2-methyl-2-butenyl 4-diphosphate. 2-C-Methyl-D-erythritol 2,4-cyclodiphosphate + 2 Reduced ferredoxin <=> 1-Hydroxy-2-methyl-2-butenyl 4-diphosphate + H2O + 2 Oxidized ferredoxin (R08689, EC 1.17.7.1). Catalysed by (E)-4-hydroxy-3-methylbut-2-enyl-diphosphate synthase: X636_20295. Alternatively: 1-Hydroxy-2-methyl-2-butenyl 4-diphosphate + H2O + Oxidized flavodoxin <=> 2-C-Methyl-D-erythritol 2,4-cyclodiphosphate + Reduced flavodoxin (R10859, EC 1.17.7.3). Catalysed by (E)-4-hydroxy-3-methylbut-2-enyl-diphosphate synthase: X636_20295.
(7) 1-Hydroxy-2-methyl-2-butenyl 4-diphosphate => Isopentenyl diphosphate. 1-Hydroxy-2-methyl-2-butenyl 4-diphosphate + 2 Reduced ferredoxin + 2 H+ <=> Isopentenyl diphosphate + 2 Oxidized ferredoxin + H2O (R05884, EC 1.17.7.4). Catalysed by 4-hydroxy-3-methylbut-2-en-1-yl diphosphate reductase: X636_05025, X636_17425.
(8) Isopentenyl diphosphate <=> Dimethylallyl diphosphate. Reaction R01123. No gene is listed for this step.

Reaction sequence 2 (genes listed for only part of it):
(1) Dimethylallyl diphosphate + Isopentenyl diphosphate => Geranyl diphosphate. Dimethylallyl diphosphate + Isopentenyl diphosphate <=> Diphosphate + Geranyl diphosphate (R01658, EC 2.5.1.1). Catalysed by farnesyl diphosphate synthase: X636_01625.
(2) Geranyl diphosphate + Isopentenyl diphosphate => trans,trans-Farnesyl diphosphate. Geranyl diphosphate + Isopentenyl diphosphate <=> Diphosphate + trans,trans-Farnesyl diphosphate (R02003, EC 2.5.1.10). Catalysed by farnesyl diphosphate synthase: X636_01625.
(3) trans,trans-Farnesyl diphosphate + Isopentenyl diphosphate => Geranylgeranyl diphosphate. Reaction R02061. No gene is listed for this step.

Further reactions:
- Acetyl-CoA <=> Acetoacetyl-CoA. 2 Acetyl-CoA <=> CoA + Acetoacetyl-CoA (R00238, EC 2.3.1.9). Catalysed by acetyl-CoA C-acetyltransferase: X636_04365, X636_04530, X636_11080, X636_12550, X636_13555, X636_24315, X636_24625, X636_24650.
- trans-Anhydromevalonate 5-phosphate => Isopentenyl phosphate. trans-Anhydromevalonate 5-phosphate <=> Isopentenyl phosphate + CO2 (R12895, EC 4.1.1.126). Catalysed by flavin prenyltransferase: X636_08180.
- 1-Hydroxy-2-methyl-2-butenyl 4-diphosphate => Dimethylallyl diphosphate. Dimethylallyl diphosphate + 2 Oxidized ferredoxin + H2O <=> 1-Hydroxy-2-methyl-2-butenyl 4-diphosphate + 2 Reduced ferredoxin + 2 H+ (R08210, EC 1.17.7.4). Catalysed by 4-hydroxy-3-methylbut-2-en-1-yl diphosphate reductase: X636_05025, X636_17425.
- trans,trans-Farnesyl diphosphate => di-trans,poly-cis-Undecaprenyl diphosphate. trans,trans-Farnesyl diphosphate + 8 Isopentenyl diphosphate <=> di-trans,poly-cis-Undecaprenyl diphosphate + 8 Diphosphate (R06447, EC 2.5.1.31). Catalysed by undecaprenyl diphosphate synthase: X636_21825.
- trans,trans-Farnesyl diphosphate => all-trans-Octaprenyl diphosphate. trans,trans-Farnesyl diphosphate + 5 Isopentenyl diphosphate <=> all-trans-Octaprenyl diphosphate + 5 Diphosphate (R09248, EC 2.5.1.90). Catalysed by octaprenyl-diphosphate synthase: X636_07415.
- S-Farnesyl protein => Protein C-terminal S-farnesyl-L-cysteine. S-Farnesyl protein + H2O <=> Protein C-terminal S-farnesyl-L-cysteine + Peptide (R09845, EC 3.4.24.84). Catalysed by STE24 endopeptidase: X636_19010.

This pathway is Terpenoid backbone biosynthesis - Pandoraea pnomenusa.
KEGG pathway prb00900
Class: Metabolism > Metabolism of terpenoids and polyketides

Terpenoids, also known as isoprenoids, are a large class of natural products consisting of isoprene (C5) units. There are two biosynthetic pathways, the mevalonate pathway and the non-mevalonate pathway or the MEP/DOXP pathway, for the terpenoid building blocks: isopentenyl diphosphate (IPP) and dimethylallyl diphosphate (DMAPP). The action of prenyltransferases then generates higher-order building blocks: geranyl diphosphate (GPP), farsenyl diphosphate (FPP), and geranylgeranyl diphosphate (GGPP), which are the precursors of monoterpenoids (C10), sesquiterpenoids (C15), and diterpenoids (C20), respectively. Condensation of these building blocks gives rise to the precursors of sterols (C30) and carotenoids (C40). The MEP/DOXP pathway is absent in higher animals and fungi, but in green plants the MEP/DOXP and mevalonate pathways co-exist in separate cellular compartments. The MEP/DOXP pathway, operating in the plastids, is responsible for the formation of essential oil monoterpenes and linalyl acetate, some sesquiterpenes, diterpenes, and carotenoids and phytol. The mevalonate pathway, operating in the cytosol, gives rise to triterpenes, sterols, and most sesquiterpenes.
